output_orthofinder_from_LF82 (PaulineGHG/aucomana): mycolate biosynthesis
Organism: an organism or community that the file does not name
12 reactions and 4 genes.

reaction | equation | compartment | EC | gene rule | PMID
RXN-9635: trans-octadec-2-enoyl-[acyl-carrier-protein] reductase | a (2E)-octadec-2-enoyl-[acp] + NADH + H+ => a stearoyl-[acp] + NAD+ | cytosol | - | SF1293 | -
RXN-9662: trans tetradec-2-enoyl-[acp] reductase | a (2E)-tetradec-2-enoyl-[acp] + NADH + H+ => a myristoyl-[acp] + NAD+ | cytosol | - | SF1293 | -
RXN-9539: 3-oxo-palmitoyl-[acyl-carrier protein] synthase | a myristoyl-[acp] + a malonyl-[acp] + H+ => a 3-oxohexadecanoyl-[acp] + CO2 + a soluble [acyl-carrier protein] | cytosol | - | SF2399 | -
RXN-9663: trans hexadecenoyl-[acp] reductase | a (2E)-hexadec-2-enoyl-[acp] + NADH + H+ => a palmitoyl-[acp] + NAD+ | cytosol | - | SF1293 | -
RXN-9632: 3-oxo-stearoyl-[acyl-carrier protein] synthase | a palmitoyl-[acp] + a malonyl-[acp] + H+ => a 3-oxooctadecanoyl-[acp] + CO2 + a soluble [acyl-carrier protein] | cytosol | - | SF2399 | -
RXN1G-1435: Trehalose-phosphatase | 6-O-α-mycolyl-trehalose 6-phosphate + H2O => α, α'-trehalose 6-α-mycolate + phosphate | cytosol | - | SF1944 | -
RXN1G-1436: Trehalose-phosphatase | 6-O-cis-methoxy-mycolyl-trehalose 6-phosphate + H2O => trehalose-cis-methoxy-mono-mycolate + phosphate | cytosol | - | SF1944 | -
RXN1G-1437: Trehalose-phosphatase | 6-O-trans-methoxy-mycolyl-trehalose 6-phosphate + H2O => trehalose-trans-methoxy-mono-mycolate + phosphate | cytosol | - | SF1944 | -
RXN1G-1438: Trehalose-phosphatase | 6-O-cis-keto-mycolyl-trehalose 6-phosphate + H2O => trehalose-cis-keto-mono-mycolate + phosphate | cytosol | - | SF1944 | -
RXN1G-1439: Trehalose-phosphatase | 6-O-trans-keto-mycolyl-trehalose 6-phosphate + H2O => trehalose-trans-keto-mono-mycolate + phosphate | cytosol | - | SF1944 | -
RXN1G-2544: cis-cyclopropane-Δ19-37-hydroxy-38-methyl-C57:1-[acp] synthase | S-adenosyl-L-methionine + a cis-delta19-37-methoxy-38-methyl-C57:1-[acp] => a cis-methoxy-C59-meroacyl-[acp] + S-adenosyl-L-homocysteine + H+ | cytosol | - | SF1689 | -
RXN1G-3641: cis-Δ21-39-hydroxy-40-methyl-C59:1-[acp] reductase | S-adenosyl-L-methionine + a cis-delta21-39-oxo-40-methyl-C59:1-[acp] => S-adenosyl-L-homocysteine + H+ + a cis-keto-C60-meroacyl-[acp] | cytosol | - | SF1689 | -